Glutamate metabolism in Acinetobacter baumannii strain 470.3106
Subsystem of iCN718 strain model 470.3106, a genome-scale metabolic model of Acinetobacter baumannii strain 470.3106. It holds 7 reactions and 13 genes.

reaction | equation | compartment | EC | gene rule | PMID
GLNS: Glutamine synthetase | ATP C10H12N5O13P3 + L-Glutamate + Ammonium -> ADP C10H12N5O10P2 + L-Glutamine + H+ + Phosphate | cytosol | 6.3.1.2 | ABAYE1126 or ABAYE1425 | -
CBPS: Carbamoyl-phosphate synthase (glutamine-hydrolysing) | 2 ATP C10H12N5O13P3 + L-Glutamine + H2O + Bicarbonate -> 2 ADP C10H12N5O10P2 + Carbamoyl phosphate + L-Glutamate + 2 H+ + Phosphate | cytosol | 6.3.5.5 | carB [ABAYE0800] and ABAYE0801 | -
GLUTRS: Glutamyl-tRNA synthetase | ATP C10H12N5O13P3 + L-Glutamate + TRNA (Glu) -> AMP C10H12N5O7P + L-Glutamyl-tRNA(Glu) + Diphosphate | cytosol | 6.1.1, 6.1.1.17, 6.1.1.24 | ABAYE0277 | -
GLNTRAT: Glutamyl-tRNA(Gln) amidotransferase | ATP C10H12N5O13P3 + L-Glutamine + L-Glutamyl-tRNA(Gln) + H2O <-> ADP C10H12N5O10P2 + L-Glutaminyl-tRNA(Gln) + L-Glutamate + H+ + Phosphate | cytosol | 6.3.5.7 | gatB [ABAYE0697] and ABAYE0698 and ABAYE0699 | -
GLNTRS: Glutaminyl-tRNA synthetase | ATP C10H12N5O13P3 + L-Glutamine + TRNA(Gln) -> AMP C10H12N5O7P + L-Glutaminyl-tRNA(Gln) + Diphosphate | cytosol | 6.1.1.18 | ABAYE1455 | -
GLUN: Glutaminase | L-Glutamine + H2O -> L-Glutamate + Ammonium | cytosol | 1.4.1.13, 1.4.7.1, 3.5.1.2 | ABAYE2832 or ABAYE2188 | -
GLUSx_copy2: Glutamate synthase  NADH2 | 2-Oxoglutarate + L-Glutamine + H+ + NADH -> 2 L-Glutamate + NAD+ | cytosol | 1.4.1.14 | ABAYE0298 and ABAYE0299 | -

Genes: ABAYE1126, ABAYE1425, carB, ABAYE0801, ABAYE0277, ABAYE1455, ABAYE2832, ABAYE2188, gatB, ABAYE0698, ABAYE0699, ABAYE0298, ABAYE0299